GSMM_BcAH187_C3 (1) (jplfaria/play): Butanoate metabolism
Organism: an organism or community that the file does not name
4 reactions and 5 genes.
The model file names no subsystems; reactions are grouped by the subsystem or pathway that their identifiers have in BiGG, VMH, KEGG or MetaCyc, so a group may be only a fragment of its pathway.

1. R R  butanediol dehydrogenase (BTDD_RR), EC 1.1.1.4
   NAD+ + R R 2 3 Butanediol <=> H+ + NADH + R Acetoin  (cytosol)
   Genes: G_WP_000645822_1

2. Butyrate kinase (BUTKr), EC 2.7.2.7
   ATP + Butyrate (n-C4:0) => ADP + Butanoyl phosphate  (cytosol)
   Genes: G_WP_000115774_1

3. Phosphate butyryltransferase (PBUTT), EC 2.3.1.19
   Butanoyl-CoA + Phosphate <=> CoA + Butanoyl phosphate  (cytosol)
   Genes: G_WP_000067214_1 or G_WP_000763079_1

4. HCO3 equilibration reaction (HCO3E), EC 4.2.1.1
   CO2 + H2O <=> H+ + Bicarbonate  (cytosol)
   Genes: G_WP_000838159_1 or unknown gene

Genes: G_WP_000645822_1, G_WP_000115774_1, G_WP_000838159_1, G_WP_000067214_1, G_WP_000763079_1